Pathway: Cationic antimicrobial peptide (CAMP) resistance - Enterobacter sp. E20
KEGG pathway enx01503
Organism: Enterobacter sp. E20 (Prokaryotes > Bacteria > Enterobacteria > Enterobacter)
Genes are placed on KEGG's reference pathway by orthology. The organism may not use every step.
Only part of this genome's gene assignments is listed here.
Class: Human Diseases > Drug resistance: antimicrobial

Interactions and regulation (reference wiring, genes placed by orthology)
  NI40_008615 [phoP] induces expression of NI40_020920 [arnB], NI40_020915 [arnC], NI40_020905 [arnD], arnT, NI40_020895 [arnE] and NI40_020890 [arnF].
  NI40_012180 [sapA] binds NI40_012185 [sapB].
  NI40_012195 [sapD] binds NI40_012185 [sapB].
  NI40_012200 [sapF] binds NI40_012190 [sapC].
  NI40_000225 [acrA]/NI40_004850 [acrA]/NI40_005285 [acrA] binds NI40_000220 [acrB]/NI40_004845 [acrB]/NI40_005290 [acrB].
  The complex of NI40_000225 [acrA]/NI40_004850 [acrA]/NI40_005285 [acrA] + NI40_000220 [acrB]/NI40_004845 [acrB]/NI40_005290 [acrB] binds NI40_018930 [tolC].
  NI40_003925 [lpxA] activates KDO2-lipid A.

Genes
  NI40_003925: UDP-N-acetylglucosamine acyltransferase [K00677; EC 2.3.1.129]
  NI40_002155: N-acetylmuramoyl-L-alanine amidase [K01448; EC 3.5.1.28]
  amiC (NI40_017855): N-acetylmuramoyl-L-alanine amidase [K01448; EC 3.5.1.28]
  NI40_000225: acriflavine resistance protein E [K03585]
  NI40_004850: multidrug transporter [K03585]
  NI40_005285: RND transporter MFP subunit [K03585]
  NI40_007455: membrane protein involved in D-alanine export [K03739]
  NI40_012280: hydrolase [K03760; EC 2.7.8.43]
  arnT (NI40_020900): 4-amino-4-deoxy-L-arabinose transferase [K07264; EC 2.4.2.43]
  cpxA (NI40_021800): two-component system, OmpR family, sensor histidine kinase CpxA [K07640; EC 2.7.13.3]
  NI40_019705: sensor protein BasS/PmrB [K07643; EC 2.7.13.3]
  NI40_008615: two-component system response regulator [K07660]
  NI40_020920: UDP-4-amino-4-deoxy-L-arabinose-oxoglutarate aminotransferase [K07806; EC 2.6.1.87]
  NI40_020915: UDP phosphate 4-deoxy-4-formamido-L-arabinose transferase [K10012; EC 2.4.2.53]
  NI40_018930: hypothetical protein [K12340]
  NI40_020895: 4-amino-4-deoxy-L-arabinose-phospho-UDP flippase [K12962]
  NI40_020890: 4-amino-4-deoxy-L-arabinose-phospho-UDP flippase [K12963]
  NI40_020905: 4-deoxy-4-formamido-L-arabinose-phospho-UDP deformylase [K13014; EC 3.5.1.-]
  NI40_000220: multidrug transporter [K18138]
  NI40_004845: multidrug transporter [K18138]
  NI40_005290: multidrug RND transporter [K18138]
  NI40_012180: peptide ABC transporter substrate-binding protein [K19226]
  NI40_012185: peptide ABC transporter permease [K19227]
  NI40_012190: peptide ABC transporter permease [K19228]
  NI40_012195: peptide ABC transporter ATP-binding protein [K19229]
  NI40_012200: peptide ABC transporter ATP-binding protein [K19230]
